Geraniol degradation in Comamonas testosteroni (strain CNB-2)
Subsystem of Path2Models BMID000000141217, a genome-scale metabolic model of Comamonas testosteroni (strain CNB-2). It holds 14 reactions and 19 genes.
The model assigns no subsystems; reactions are grouped by the KEGG pathway of their KEGG reaction, so a group may be only a fragment of its pathway. Arrows are two-way because the pipeline did not curate directions.

1. 3-methylcrotonyl-CoA:acetyl-CoA C-acyltransferase, EC 2.3.1.16
   CoA + 5-methyl-3-oxo-4-hexenoyl-CoA <-> acetyl-CoA(4-) + 3-methylbut-2-enoyl-CoA  (intracellular)
   Genes: CtCNB1_2926 or CtCNB1_4203

2. 7-methyl-3-oxo-6-octenoyl-CoA:acetyl-CoA C-acyltransferase, EC 2.3.1.-, 2.3.1.16
   CoA + 7-methyl-3-oxooct-6-enoyl-CoA OK <-> acetyl-CoA(4-) + 5-methylhex-4-enoyl-CoA  (intracellular)
   Genes: CtCNB1_2926 or CtCNB1_4203

3. R08092, EC 1.3.99.-
   FADH2 + (2E)-5-methylhexa-2,4-dienoyl-CoA <-> 5-methylhex-4-enoyl-CoA + FAD  (intracellular)
   Genes: CtCNB1_0491 or CtCNB1_0872 or CtCNB1_0873 or CtCNB1_3761 or CtCNB1_4206

4. Geranoyl-CoA:carbon-dioxide ligase (ADP-forming), EC 6.4.1.5
   2 H(+) + 3-(4-methylpent-3-en-1-yl)pent-2-enedioyl-CoA + ADP + phosphate <-> ATP + bicarbonate + Geranoyl-CoA  (intracellular)
   Genes: CtCNB1_1718

5. R08089, EC 1.3.99.-
   AH2 + Geranoyl-CoA <-> citronellyll-CoA + an oxidized electron acceptor  (intracellular)
   Genes: CtCNB1_1719

6. 3-(4-methylpent-3-en-1-yl)-pent-2-enedioyl-CoA hydro-lyase, EC 4.2.1.57
   H2O + 3-(4-methylpent-3-en-1-yl)pent-2-enedioyl-CoA <-> 3-hydroxy-3-(4-methylpent-3-en-1-yl)glutaryl-CoA(5-)  (intracellular)
   Genes: CtCNB1_1720

7. 3-hydroxy-3-(4-methylpent-3-en-1-yl)glutaryl-CoA acetate-lyase (7-methyl-3-oxooct-6-enoyl-CoA-forming), EC 4.1.3.26, 4.1.3.4
   4 H(+) + acetate + 7-methyl-3-oxooct-6-enoyl-CoA OK <-> 4 H(+) + 3-hydroxy-3-(4-methylpent-3-en-1-yl)glutaryl-CoA(5-)  (intracellular)
   Genes: CtCNB1_0509 or CtCNB1_1672 or CtCNB1_1781 or CtCNB1_3122

8. 3-hydroxy-5-methylhex-4-enoyl-CoA hydro-lyase, EC 4.2.1.-, 4.2.1.17
   H2O + (2E)-5-methylhexa-2,4-dienoyl-CoA <-> 3-hydroxy-5-methylhex-4-enoyl-CoA  (intracellular)
   Genes: CtCNB1_1278 or CtCNB1_1280 or CtCNB1_1297 or CtCNB1_4056

9. 3-hydroxy-5-methylhex-4-enoyl-CoA:NAD+ oxidoreductase, EC 1.1.1.35
   H(+) + NADH(2-) + 5-methyl-3-oxo-4-hexenoyl-CoA <-> 3-hydroxy-5-methylhex-4-enoyl-CoA + NAD(+)  (intracellular)
   Genes: CtCNB1_1297

10. R08087, EC 1.2.1.-
   H2O + (R)-(+)-citronellal + NAD(+) <-> H(+) + H(+) + NADH(2-) + citronellate  (intracellular)
   Genes: CtCNB1_1717

11. R08096, EC 1.2.1.-
   H2O + (S)-(-)-citronellal + NAD(+) <-> H(+) + H(+) + NADH(2-) + citronellate  (intracellular)
   Genes: CtCNB1_1717

12. alcohol dehydrogenase [NAD(P)+], EC 1.1.1.-
   (R)-(+)-citronellol + NAD(+) <-> H(+) + NADH(2-) + (R)-(+)-citronellal  (intracellular)
   Genes: CtCNB1_1717

13. R08084, EC 1.1.1.183
   H(+) + (R)-(+)-citronellal + NADPH <-> NADP(+) + (R)-(+)-citronellol  (intracellular)
   Genes: CtCNB1_1717

14. alcohol dehydrogenase [NAD(P)+], EC 1.1.1.-
   H(+) + NADH(2-) + (S)-(-)-citronellal <-> NAD(+) + (S)-(-)-citronellol  (intracellular)
   Genes: CtCNB1_1717